A KEGG organism pathway
Organism: Campylobacter jejuni subsp. jejuni IA3902 (Prokaryotes > Bacteria > Campylobacterota > Campylobacter)
Derived from the reference map by orthology, which does not show that the pathway is active here.

## Reaction sequence 1
(1) Oxaloacetate => Phosphoenolpyruvate. ATP + Oxaloacetate <=> ADP + Phosphoenolpyruvate + CO2 (R00341, EC 4.1.1.49). Catalysed by phosphoenolpyruvate carboxykinase (ATP): pckA (CJSA_0877).
(2) Phosphoenolpyruvate <=> 2-Phospho-D-glycerate. 2-Phospho-D-glycerate <=> Phosphoenolpyruvate + H2O (R00658, EC 4.2.1.11). Catalysed by enolase 1/2/3: eno (CJSA_1583).
(3) 2-Phospho-D-glycerate <=> 3-Phospho-D-glycerate (R01518, EC 5.4.2.12). Catalysed by 2,3-bisphosphoglycerate-independent phosphoglycerate mutase: pgm (CJSA_0406).
(4) 3-Phospho-D-glycerate <=> 3-Phospho-D-glyceroyl phosphate. ATP + 3-Phospho-D-glycerate <=> ADP + 3-Phospho-D-glyceroyl phosphate (R01512, EC 2.7.2.3). Catalysed by phosphoglycerate kinase: pgk (CJSA_1333).
(5) 3-Phospho-D-glyceroyl phosphate <=> D-Glyceraldehyde 3-phosphate. D-Glyceraldehyde 3-phosphate + Orthophosphate + NAD+ <=> 3-Phospho-D-glyceroyl phosphate + NADH + H+ (R01061, EC 1.2.1.12). Catalysed by glyceraldehyde 3-phosphate dehydrogenase (phosphorylating): gapA (CJSA_1334).
(6) D-Glyceraldehyde 3-phosphate <=> Glycerone phosphate (R01015, EC 5.3.1.1). Catalysed by triosephosphate isomerase (TIM): tpiA (CJSA_1332).
(7) Glycerone phosphate + D-Glyceraldehyde 3-phosphate <=> D-Fructose 1,6-bisphosphate. D-Fructose 1,6-bisphosphate <=> Glycerone phosphate + D-Glyceraldehyde 3-phosphate (R01068, EC 4.1.2.13). Catalysed by fructose-bisphosphate aldolase, class II: fba (CJSA_0565).
(8) D-Fructose 1,6-bisphosphate => D-Fructose 6-phosphate. D-Fructose 1,6-bisphosphate + H2O <=> D-Fructose 6-phosphate + Orthophosphate (R00762, EC 3.1.3.11). Catalysed by fructose-1,6-bisphosphatase I: fbp (CJSA_0795).

## Reaction sequence 2 (genes listed for only part of it)
(1) alpha-D-Glucose => alpha-D-Glucose 6-phosphate. Reaction R01786 or R02189 or R09085. No gene is listed for this step.
(2) alpha-D-Glucose 6-phosphate <=> D-Fructose 6-phosphate (R13199, EC 5.3.1.9). Catalysed by glucose-6-phosphate isomerase: pgi (CJSA_1451).
(3) D-Fructose 6-phosphate => D-Fructose 1,6-bisphosphate. Reaction R00756 or R05805. No gene is listed for this step.
(4) D-Fructose 1,6-bisphosphate <=> Glycerone phosphate + D-Glyceraldehyde 3-phosphate. Reaction R01068 (fba), as in step 7 of reaction sequence 1.
(5) Glycerone phosphate <=> D-Glyceraldehyde 3-phosphate. Reaction R01015 (tpiA), as in step 6 of reaction sequence 1.
(6) D-Glyceraldehyde 3-phosphate <=> 3-Phospho-D-glyceroyl phosphate. Reaction R01061 (gapA), as in step 5 of reaction sequence 1.
(7) 3-Phospho-D-glyceroyl phosphate <=> 3-Phospho-D-glycerate. Reaction R01512 (pgk), as in step 4 of reaction sequence 1.
(8) 3-Phospho-D-glycerate <=> 2-Phospho-D-glycerate. Reaction R01518 (pgm), as in step 3 of reaction sequence 1.
(9) 2-Phospho-D-glycerate <=> Phosphoenolpyruvate. Reaction R00658 (eno), as in step 2 of reaction sequence 1.
(10) Phosphoenolpyruvate => Pyruvate. ATP + Pyruvate <=> ADP + Phosphoenolpyruvate (R00200, EC 2.7.1.40). Catalysed by pyruvate kinase: pyk (CJSA_0365).

## Further reactions
* Pyruvate <=> Acetyl-CoA. 2 Reduced ferredoxin + Acetyl-CoA + CO2 + 2 H+ <=> 2 Oxidized ferredoxin + Pyruvate + CoA (R01196, EC 1.2.7.1, 1.2.7.11). Catalysed by 2-oxoglutarate/2-oxoacid ferredoxin oxidoreductase subunit alpha: oorA (CJSA_0503); 2-oxoglutarate/2-oxoacid ferredoxin oxidoreductase subunit beta: oorB (CJSA_0504); pyruvate-ferredoxin/flavodoxin oxidoreductase: CJSA_1399.
* alpha-D-Glucose 6-phosphate <=> beta-D-Glucose 6-phosphate (R02739, EC 5.3.1.9). Catalysed by glucose-6-phosphate isomerase: pgi.
* alpha-D-Glucose 6-phosphate <=> beta-D-Fructose 6-phosphate (R02740, EC 5.3.1.9). Catalysed by glucose-6-phosphate isomerase: pgi.
* Acetate => Acetyl-CoA. ATP + Acetate + CoA <=> AMP + Diphosphate + Acetyl-CoA (R00235, EC 6.2.1.1). Catalysed by acetyl-CoA synthetase: acs (CJSA_1453).
* (S)-Lactate <=> Pyruvate. (S)-Lactate + NAD+ <=> Pyruvate + NADH + H+ (R00703, EC 1.1.1.27). Catalysed by L-lactate dehydrogenase: ldh (CJSA_1105).
* Ethanol <=> Acetaldehyde. Ethanol + NADP+ <=> Acetaldehyde + NADPH + H+ (R00746, EC 1.1.1.2). Catalysed by alcohol dehydrogenase (NADP+): CJSA_1464.
* D-Glucose 1-phosphate <=> alpha-D-Glucose 6-phosphate (R00959, EC 5.4.2.2). Catalysed by phosphomannomutase / phosphoglucomutase: algC (CJSA_1338).

This pathway is Glycolysis / Gluconeogenesis - Campylobacter jejuni subsp. jejuni IA3902.
KEGG pathway cji00010
Class: Metabolism > Carbohydrate metabolism

## Modules complete in this genome
* Glycolysis, core module involving three-carbon compounds (M00002)
* Gluconeogenesis, oxaloacetate => fructose-6P (M00003)
* Pyruvate oxidation, pyruvate => acetyl-CoA (M00307)
